83558.19 (emmamglass/Bacterial_Pathogens_GENRE_Database): Nicotinate and nicotinamide metabolism
Organism: Chlamydia pneumoniae
6 reactions and 4 genes.
The model file names no subsystems; reactions are grouped by the subsystem or pathway that their identifiers have in BiGG, VMH, KEGG or MetaCyc, so a group may be only a fragment of its pathway.
The model names genes by KEGG entries, such as bex:A11Q_2530. These are probably homologs, not this organism's own genes.

- ATP + Nicotinamide ribonucleotide ⇌ NAD + PPi in the cytosol. Atp:Nicotinamide-Nucleotide Adenylyltransferase, Nucleus (EC 2.7.7.1, 2.7.7.18), encoded by bex:A11Q_2530.
- Nicotinate ribonucleotide + ATP → Deamido-NAD + PPi in the cytosol. Atp:Nicotinamide-Nucleotide Adenylyltransferase, Nucleus (EC 2.7.7.1, 2.7.7.18), encoded by bex:A11Q_2530.
- PPi + Nicotinate ribonucleotide ⇌ Niacin + PRPP in the cytosol. Nicotinate Phosphoribosyltransferase (EC 2.4.2.11), encoded by aaxa:NCTC10138_01451.
- H2O + Nicotinamide ribonucleotide ⇌ N-Ribosylnicotinamide + Phosphate in the cytosol. Nicotinamide ribonucleotide phosphohydrolase (EC 3.1.3.5), encoded by ibu:IB211_02953c or cpn:CPn0262.
- H2O + Nicotinate ribonucleotide → Nicotinate D-ribonucleoside + Phosphate in the cytosol. Nicotinate D-ribonucleotide phosphohydrolase (EC 3.1.3.5), encoded by ibu:IB211_02953c or cpn:CPn0262.
- H2O + Nicotinamide ribonucleotide ⇌ Nicotinamide + H+ + ribose-5-phosphate in the cytosol. Nicotinamide D-ribonucleotide phosphoribohydrolase (EC 3.2.2.14, 3.2.2.6), no gene assigned.

Genes: bex:A11Q_2530, aaxa:NCTC10138_01451, ibu:IB211_02953c, cpn:CPn0262